Phenazine biosynthesis - Mannheimia haemolytica 89010807N
KEGG pathway mhaq00405
Organism: Mannheimia haemolytica 89010807N (Prokaryotes > Bacteria > other Gammaproteobacteria > Mannheimia)
Genes are placed on KEGG's reference pathway by orthology. The organism may not use every step.
Class: Metabolism > Biosynthesis of other secondary metabolites

Reactions
* (5S,6S)-6-Amino-5-hydroxycyclohexa-1,3-diene-1-carboxylate <=> (1R,6S)-6-Amino-5-oxocyclohex-2-ene-1-carboxylate (R09707, EC 5.3.3.17). Catalysed by trans-2,3-dihydro-3-hydroxyanthranilate isomerase: WC39_01895.
* Chorismate => Anthranilate. Chorismate + L-Glutamine <=> Anthranilate + Pyruvate + L-Glutamate (R00986, EC 4.1.3.27). Catalysed by anthranilate synthase component I: WC39_10455; anthranilate synthase component II: WC39_10460.
